One subsystem of AGORA2 Bacteroides xylanisolvens CL03T12C04, a genome-scale metabolic model of Bacteroides xylanisolvens CL03T12C04, version 2.01: 3 reactions and 9 genes.

1. (2E,6E)-farnesyl-diphosphate diphosphate-lyase(alpha-farnesene-forming)
   Farnesyl diphosphate <-> alpha-Farnesene + Diphosphate  (cytosol)
   Genes: HMPREF1074_RS06440 or WP_008024813.1

2. Isopentenyl-Diphosphate D-Isomerase, EC 5.3.3.2
   Isopentenyl diphosphate <-> Dimethylallyl diphosphate  (cytosol)
   Genes: HMPREF1074_RS22175 or HMPREF1074_RS21435

3. Mevalonate Kinase (ATP) Cytosol
   ATP + (R)-mevalonate -> (R)-5-phosphonatomevalonate(3-) + ADP + H+  (cytosol)
   Genes: WP_008021050.1 or HMPREF1074_RS20480 or WP_008023844.1 or HMPREF1074_RS02485 or HMPREF1074_RS09780

Genes: HMPREF1074_RS06440, WP_008024813.1, HMPREF1074_RS22175, HMPREF1074_RS21435, WP_008021050.1, HMPREF1074_RS20480, WP_008023844.1, HMPREF1074_RS02485, HMPREF1074_RS09780

Subsystem: Squalene and cholesterol synthesis